One subsystem of SRR9220163.asm1 (Gibbons-Lab/2021_microbiome_course_data), a genome-scale metabolic model of an organism or community that the file does not name: 8 reactions and 2 genes.
The model file names no subsystems; reactions are grouped by the subsystem or pathway that their identifiers have in BiGG, VMH, KEGG or MetaCyc, so a group may be only a fragment of its pathway.

1. NADH hydratase
   H2O + NADH -> (R)-NADHX  (cytosol)
   Genes: k141_33_62 (can also be spontaneous)

2. NADHX epimerase
   Adenosine 5'-(3-{5-[(2S)-5-carbamoyl-2-hydroxy-3,4-dihydropyridin-1-yl]-5-deoxy-?-D-ribofuranosyl} dihydrogen diphosphate) <-> (R)-NADHX  (cytosol)
   Genes: k141_56_7

3. NADH hydratase
   H2O + NADH -> Adenosine 5'-(3-{5-[(2S)-5-carbamoyl-2-hydroxy-3,4-dihydropyridin-1-yl]-5-deoxy-?-D-ribofuranosyl} dihydrogen diphosphate)  (cytosol)
   Genes: k141_33_62 (can also be spontaneous)

4. NADHX dehydratase
   ADP + Adenosine 5'-(3-{5-[(2S)-5-carbamoyl-2-hydroxy-3,4-dihydropyridin-1-yl]-5-deoxy-?-D-ribofuranosyl} dihydrogen diphosphate) -> AMP + H+ + NADH + Phosphate  (cytosol)
   Genes: k141_56_7

5. NADPH hydratase
   H2O + NADPH -> (R)-NADPHX  (cytosol)
   Genes: k141_33_62 (can also be spontaneous)

6. NADPHX epimerase
   (R)-NADPHX <-> (S)-NADPHX  (cytosol)
   Genes: k141_56_7

7. NADPHX dehydratase
   ADP + (S)-NADPHX -> AMP + H+ + NADPH + Phosphate  (cytosol)
   Genes: k141_56_7

8. NADPH hydratase
   H2O + NADPH -> (S)-NADPHX  (cytosol)
   Genes: k141_33_62 (can also be spontaneous)

Genes: k141_33_62, k141_56_7

Subsystem: Metabolite Repair